A KEGG organism pathway
Organism: Quercus lobata (valley oak) (Eukaryotes > Plants > Eudicots > Beech family)
Projected from a reference pathway through KEGG orthologs, so not all of it need apply to this organism.
Only part of this genome's gene assignments is listed here. (part 1 of 2)

Reaction sequence 1
1) beta-D-Glucose 6-phosphate <=> D-Glucono-1,5-lactone 6-phosphate. beta-D-Glucose 6-phosphate + NADP+ <=> D-Glucono-1,5-lactone 6-phosphate + NADPH + H+ (R02736, EC 1.1.1.363, 1.1.1.49). Catalysed by glucose-6-phosphate 1-dehydrogenase: G6PD1 (115955533), G6PD5 (115976510), 115981790, 115981889, G6PD2 (115982131), 115987935. Alternatively: beta-D-Glucose 6-phosphate + NAD+ <=> D-Glucono-1,5-lactone 6-phosphate + NADH + H+ (R10907, EC 1.1.1.363). Catalysed by glucose-6-phosphate 1-dehydrogenase: G6PD1, G6PD5, 115981790, 115981889, G6PD2, 115987935.
2) D-Glucono-1,5-lactone 6-phosphate <=> 6-Phospho-D-gluconate. D-Glucono-1,5-lactone 6-phosphate + H2O <=> 6-Phospho-D-gluconate (R02035, EC 3.1.1.31). Catalysed by 6-phosphogluconolactonase: 115962092, PGL1 (115979056), 115991846.
3) 6-Phospho-D-gluconate <=> D-Ribulose 5-phosphate. 6-Phospho-D-gluconate + NADP+ <=> D-Ribulose 5-phosphate + CO2 + NADPH + H+ (R01528, EC 1.1.1.44). Catalysed by 6-phosphogluconate dehydrogenase: 115976183, 115976846. Alternatively: 6-Phospho-D-gluconate + NAD+ <=> D-Ribulose 5-phosphate + CO2 + NADH + H+ (R10221, EC 1.1.1.343). Catalysed by 6-phosphogluconate dehydrogenase: 115976183, 115976846.
4) D-Ribulose 5-phosphate <=> D-Xylulose 5-phosphate (R01529, EC 5.1.3.1). Catalysed by ribulose-phosphate 3-epimerase: RPE (115963613), 115976463.
5) From the product of step 3: D-Ribulose 5-phosphate <=> D-Ribose 5-phosphate. D-Ribose 5-phosphate <=> D-Ribulose 5-phosphate (R01056, EC 5.3.1.6). Catalysed by ribose 5-phosphate isomerase A: 115953315, 115974092, EMB3119 (115980040), 115992133.
6) D-Ribose 5-phosphate + D-Xylulose 5-phosphate <=> Sedoheptulose 7-phosphate + D-Glyceraldehyde 3-phosphate. Sedoheptulose 7-phosphate + D-Glyceraldehyde 3-phosphate <=> D-Ribose 5-phosphate + D-Xylulose 5-phosphate (R01641, EC 2.2.1.1). Catalysed by transketolase: 115955210.
7) Sedoheptulose 7-phosphate + D-Glyceraldehyde 3-phosphate <=> D-Erythrose 4-phosphate + D-Fructose 6-phosphate (R08575, EC 2.2.1.2). Catalysed by transaldolase: 115962235, 115971770, TRA2 (115982023).
8) D-Erythrose 4-phosphate + D-Xylulose 5-phosphate <=> D-Fructose 6-phosphate + D-Glyceraldehyde 3-phosphate. D-Fructose 6-phosphate + D-Glyceraldehyde 3-phosphate <=> D-Erythrose 4-phosphate + D-Xylulose 5-phosphate (R01067, EC 2.2.1.1). Catalysed by transketolase: 115955210.
9) D-Fructose 6-phosphate <=> alpha-D-Glucose 6-phosphate. alpha-D-Glucose 6-phosphate <=> D-Fructose 6-phosphate (R13199, EC 5.3.1.9). Catalysed by glucose-6-phosphate isomerase: PGI1 (115959898), 115974322.
10) alpha-D-Glucose 6-phosphate <=> beta-D-Glucose 6-phosphate (R02739, EC 5.1.3.15, 5.3.1.9). Catalysed by glucose-6-phosphate 1-epimerase: 115968156, 115975343, 115978258, 115987864, 115988337, 115994743; glucose-6-phosphate isomerase: PGI1, 115974322.

Reaction sequence 2
1) Phosphoenolpyruvate <=> Oxaloacetate. Orthophosphate + Oxaloacetate <=> H2O + Phosphoenolpyruvate + CO2 (R00345, EC 4.1.1.31). Catalysed by phosphoenolpyruvate carboxylase: 115957493, PPC3 (115957646), PPC4 (115981904).
2) Oxaloacetate <=> L-Aspartate. L-Aspartate + 2-Oxoglutarate <=> Oxaloacetate + L-Glutamate (R00355, EC 2.6.1.1). Catalysed by aspartate aminotransferase, cytoplasmic: 115965143, ASP3 (115971772); aspartate aminotransferase, mitochondrial: 115953758, 115953818, ASP1 (115958618).
3) L-Aspartate <=> Oxaloacetate. Reaction R00355 (115965143, ASP3, 115953758, 115953818, ASP1), as in step 2 of reaction sequence 2.
4) Oxaloacetate <=> (S)-Malate. (S)-Malate + NAD+ <=> Oxaloacetate + NADH + H+ (R00342, EC 1.1.1.37). Catalysed by malate dehydrogenase: 115971289, 115971290, 115986563, 115986564, 115986565, 115986569, 115992354, C-NAD-MDH1 (115994633); malate dehydrogenase: 115956030, MDH (115963820), 115968387, 115995496.
5) (S)-Malate <=> Pyruvate. (S)-Malate + NAD+ <=> Pyruvate + CO2 + NADH + H+ (R00214, EC 1.1.1.39). Catalysed by malate dehydrogenase (decarboxylating): NAD-ME2 (115958301), NAD-ME1 (115986477).
6) Pyruvate <=> L-Alanine. L-Alanine + 2-Oxoglutarate <=> Pyruvate + L-Glutamate (R00258, EC 2.6.1.2). Catalysed by alanine transaminase: 115991829; glutamate--glyoxylate aminotransferase: AOAT2 (115982489).
7) L-Alanine <=> Pyruvate. Reaction R00258 (115991829, AOAT2), as in step 6 of reaction sequence 2.
8) Pyruvate <=> Phosphoenolpyruvate. ATP + Pyruvate + Orthophosphate <=> AMP + Phosphoenolpyruvate + Diphosphate (R00206, EC 2.7.9.1). Catalysed by pyruvate, orthophosphate dikinase: 115994731, PPDK (115995321).

Reaction sequence 3
1) Phosphoenolpyruvate <=> Oxaloacetate. Reaction R00345 (115957493, PPC3, PPC4), as in step 1 of reaction sequence 2.
2) Oxaloacetate <=> (S)-Malate. (S)-Malate + NADP+ <=> Oxaloacetate + NADPH + H+ (R00343, EC 1.1.1.82). Catalysed by malate dehydrogenase (NADP+): 115957569.
3) (S)-Malate <=> Pyruvate + CO2. (S)-Malate + NADP+ <=> Pyruvate + CO2 + NADPH + H+ (R00216, EC 1.1.1.40). Catalysed by malate dehydrogenase (oxaloacetate-decarboxylating)(NADP+): 115971879, 115975643, NADP-ME4 (115988651).
4) Pyruvate <=> Phosphoenolpyruvate. Reaction R00206 (115994731, PPDK), as in step 8 of reaction sequence 2.

Reaction sequence 4
1) Nitrate <=> Nitrite. Nitrite + NAD+ + H2O <=> Nitrate + NADH + H+ (R00794, EC 1.7.1.1, 1.7.1.2). Catalysed by nitrate reductase (NAD(P)H): 115959748. Alternatively: Nitrite + NADP+ + H2O <=> Nitrate + NADPH + H+ (R00796, EC 1.7.1.2, 1.7.1.3). Catalysed by nitrate reductase (NAD(P)H): 115959748.
2) Nitrite <=> Ammonia. Ammonia + 2 H2O + 6 Oxidized ferredoxin <=> Nitrite + 6 Reduced ferredoxin + 6 H+ (R00790, EC 1.7.7.1). Catalysed by ferredoxin-nitrite reductase: NIR1 (115969054).

Reaction sequence 5
1) CO2 + D-Ribulose 1,5-bisphosphate <=> 3-Phospho-D-glycerate. D-Ribulose 1,5-bisphosphate + CO2 + H2O <=> 2 3-Phospho-D-glycerate (R00024, EC 4.1.1.39). Catalysed by ribulose-bisphosphate carboxylase small chain: 115962089, 115975822.
2) 3-Phospho-D-glycerate <=> 3-Phospho-D-glyceroyl phosphate. ATP + 3-Phospho-D-glycerate <=> ADP + 3-Phospho-D-glyceroyl phosphate (R01512, EC 2.7.2.3). Catalysed by phosphoglycerate kinase: 115953360, 115967942, 115969526, 115972249, 115986529, 115986530.
3) 3-Phospho-D-glyceroyl phosphate <=> D-Glyceraldehyde 3-phosphate. D-Glyceraldehyde 3-phosphate + Orthophosphate + NAD+ <=> 3-Phospho-D-glyceroyl phosphate + NADH + H+ (R01061, EC 1.2.1.12). Catalysed by glyceraldehyde 3-phosphate dehydrogenase (phosphorylating): 115960803, 115965423, 115971110, 115976506, 115982308, 115987273. Alternatively: D-Glyceraldehyde 3-phosphate + Orthophosphate + NADP+ <=> 3-Phospho-D-glyceroyl phosphate + NADPH + H+ (R01063, EC 1.2.1.13). Catalysed by glyceraldehyde-3-phosphate dehydrogenase (NADP+) (phosphorylating): GAPB (115974679), 115976310, 115981991.
4) D-Glyceraldehyde 3-phosphate <=> Glycerone phosphate (R01015, EC 5.3.1.1). Catalysed by triosephosphate isomerase (TIM): TPI (115955876), TIM (115968306), 115986841.
5) D-Glyceraldehyde 3-phosphate + Glycerone phosphate <=> D-Fructose 1,6-bisphosphate. D-Fructose 1,6-bisphosphate <=> Glycerone phosphate + D-Glyceraldehyde 3-phosphate (R01068, EC 4.1.2.13). Catalysed by fructose-bisphosphate aldolase, class I: 115952726, FBA6 (115952809), 115954797, 115969500, PDE345 (115974730).
6) D-Fructose 1,6-bisphosphate <=> D-Fructose 6-phosphate. D-Fructose 1,6-bisphosphate + H2O <=> D-Fructose 6-phosphate + Orthophosphate (R00762, EC 3.1.3.11). Catalysed by fructose-1,6-bisphosphatase I: 115952862, 115953076, 115966520, 115968084, 115968968, FBP (115975038).
7) D-Fructose 6-phosphate + D-Glyceraldehyde 3-phosphate <=> D-Erythrose 4-phosphate + D-Xylulose 5-phosphate. Reaction R01067 (115955210), as in step 8 of reaction sequence 1.
8) D-Erythrose 4-phosphate + Glycerone phosphate <=> Sedoheptulose 1,7-bisphosphate. Sedoheptulose 1,7-bisphosphate <=> Glycerone phosphate + D-Erythrose 4-phosphate (R01829, EC 4.1.2.13). Catalysed by fructose-bisphosphate aldolase, class I: 115952726, FBA6, 115954797, 115969500, PDE345.
9) From the product of step 7: D-Erythrose 4-phosphate + D-Fructose 6-phosphate <=> Sedoheptulose 7-phosphate + D-Glyceraldehyde 3-phosphate. Reaction R08575 (115962235, 115971770, TRA2), as in step 7 of reaction sequence 1.
10) From the product of step 8: Sedoheptulose 1,7-bisphosphate <=> Sedoheptulose 7-phosphate. Sedoheptulose 1,7-bisphosphate + H2O <=> Sedoheptulose 7-phosphate + Orthophosphate (R01845, EC 3.1.3.37). Catalysed by sedoheptulose-bisphosphatase: SBPASE (115955092).
11) Sedoheptulose 7-phosphate + D-Glyceraldehyde 3-phosphate <=> D-Ribose 5-phosphate + D-Xylulose 5-phosphate. Reaction R01641 (115955210), as in step 6 of reaction sequence 1.
12) D-Ribose 5-phosphate <=> D-Ribulose 5-phosphate. Reaction R01056 (115953315, 115974092, EMB3119, 115992133), as in step 5 of reaction sequence 1.
13) From the product of step 11: D-Xylulose 5-phosphate <=> D-Ribulose 5-phosphate. Reaction R01529 (RPE, 115976463), as in step 4 of reaction sequence 1.
14) D-Ribulose 5-phosphate <=> D-Ribulose 1,5-bisphosphate. ATP + D-Ribulose 5-phosphate <=> ADP + D-Ribulose 1,5-bisphosphate (R01523, EC 2.7.1.19). Catalysed by phosphoribulokinase: PRK (115971443).

Further reactions
  Acetyl-CoA <=> Malonyl-CoA. ATP + Acetyl-CoA + HCO3- <=> ADP + Orthophosphate + Malonyl-CoA (R00742, EC 6.4.1.2). Catalysed by acetyl-CoA carboxylase, biotin carboxylase subunit: 115968332, 115974535; acetyl-CoA carboxylase carboxyl transferase subunit alpha: CAC3 (115983730); acetyl-CoA carboxylase biotin carboxyl carrier protein: 115976303, 115991427; acetyl-CoA carboxylase / biotin carboxylase 1: 115971341.
  3-Hydroxypropionyl-CoA <=> Propenoyl-CoA. 3-Hydroxypropionyl-CoA <=> Propenoyl-CoA + H2O (R03045, EC 4.2.1.17). Catalysed by enoyl-CoA hydratase: ECHIA (115993583).
  Succinate <=> Fumarate. Quinone + Succinate <=> Hydroquinone + Fumarate (R02164, EC 1.3.5.1). Catalysed by succinate dehydrogenase (ubiquinone) flavoprotein subunit: SDH1-1 (115994452); succinate dehydrogenase (ubiquinone) iron-sulfur subunit: SDH2-2 (115976533).
  Fumarate <=> (S)-Malate. (S)-Malate <=> Fumarate + H2O (R01082, EC 4.2.1.2). Catalysed by fumarate hydratase, class II: FUM1 (115971936).
  Succinate semialdehyde <=> 4-Hydroxybutanoic acid. 4-Hydroxybutanoic acid + NADP+ <=> Succinate semialdehyde + H+ + NADPH (R09281, EC 1.1.1.-). Catalysed by glyoxylate/succinic semialdehyde reductase: 115988315, 115988359, GLYR1 (115991908).
  Crotonoyl-CoA <=> (S)-3-Hydroxybutanoyl-CoA. (S)-3-Hydroxybutanoyl-CoA <=> Crotonoyl-CoA + H2O (R03026, EC 4.2.1.17). Catalysed by enoyl-CoA hydratase: ECHIA.
  Acetoacetyl-CoA <=> Acetyl-CoA. 2 Acetyl-CoA <=> CoA + Acetoacetyl-CoA (R00238, EC 2.3.1.9). Catalysed by acetyl-CoA C-acetyltransferase: 115987262, AACT1 (115992125).
  2-Oxoglutarate <=> Isocitrate. Isocitrate + NADP+ <=> 2-Oxoglutarate + CO2 + NADPH + H+ (R00267, EC 1.1.1.42). Catalysed by isocitrate dehydrogenase: CICDH (115976027), 115976028, 115976624, 115984274, 115984341.
  Isocitrate <=> cis-Aconitate. Isocitrate <=> cis-Aconitate + H2O (R01900, EC 4.2.1.3). Catalysed by aconitate hydratase: 115954552, ACO2 (115957267), 115994392.
  cis-Aconitate <=> Citrate. Citrate <=> cis-Aconitate + H2O (R01325, EC 4.2.1.3). Catalysed by aconitate hydratase: 115954552, ACO2, 115994392.
  Citrate <=> Acetyl-CoA. ATP + Citrate + CoA <=> ADP + Orthophosphate + Acetyl-CoA + Oxaloacetate (R00352, EC 2.3.3.8). Catalysed by ATP citrate (pro-S)-lyase: 115962124, 115981611, 115982521, 115994622.
  Oxaloacetate + Acetyl-CoA <=> Citrate. Citrate + CoA <=> Acetyl-CoA + H2O + Oxaloacetate (R00351, EC 2.3.3.1). Catalysed by citrate synthase: 115955924, 115987417, 115988021.
  Isocitrate <=> Oxalosuccinate. Isocitrate + NADP+ <=> Oxalosuccinate + NADPH + H+ (R01899, EC 1.1.1.42). Catalysed by isocitrate dehydrogenase: CICDH, 115976028, 115976624, 115984274, 115984341.
  Oxalosuccinate <=> 2-Oxoglutarate. Oxalosuccinate <=> 2-Oxoglutarate + CO2 (R00268, EC 1.1.1.42). Catalysed by isocitrate dehydrogenase: CICDH, 115976028, 115976624, 115984274, 115984341.
  2-Oxoglutarate <=> L-Glutamate. L-Glutamate + NADP+ + H2O <=> 2-Oxoglutarate + Ammonia + NADPH + H+ (R00248, EC 1.4.1.3, 1.4.1.4). Catalysed by glutamate dehydrogenase (NAD(P)+): GDH1 (115953775), 115960977, 115972521; glutamate dehydrogenase (NADP+): 115989447.
  Delta1-Piperideine-2-carboxylate <=> L-Pipecolate. L-Pipecolate + NADP+ <=> Delta1-Piperideine-2-carboxylate + NADPH + H+ (R02203, EC 1.5.1.1). Catalysed by 1-piperideine-2-carboxylate/1-pyrroline-2-carboxylate reductase [NAD(P)H]: 115960323.
  2-Oxoadipate <=> (R)-2-Hydroxyglutarate. 2-Oxoadipate + Oxygen <=> (R)-2-Hydroxyglutarate + CO2 (R13011, EC 1.13.11.93). Catalysed by 2-oxoadipate dioxygenase/decarboxylase: 115982896.
  Glycine <=> L-Serine. 5,10-Methylenetetrahydrofolate + Glycine + H2O <=> Tetrahydrofolate + L-Serine (R00945, EC 2.1.2.1). Catalysed by glycine hydroxymethyltransferase: 115965245, SHM7 (115971218), 115971481, SHM3 (115971812), 115977495, 115994277, 115994463.
  L-Serine <=> Hydroxypyruvate. L-Serine + Glyoxylate <=> Hydroxypyruvate + Glycine (R00588, EC 2.6.1.45). Catalysed by alanine-glyoxylate transaminase / serine-glyoxylate transaminase / serine-pyruvate transaminase: AGT (115981618).
  Hydroxypyruvate <=> D-Glycerate. D-Glycerate + NAD+ <=> Hydroxypyruvate + NADH + H+ (R01388, EC 1.1.1.29, 1.1.1.81). Catalysed by glycerate dehydrogenase: HPR (115968603); glyoxylate/hydroxypyruvate reductase: 115954769, 115958256, 115958439, 115969912, 115972570, 115973276, 115990233, 115992096, 115992373.
  2-Phospho-D-glycerate <=> Phosphoenolpyruvate. 2-Phospho-D-glycerate <=> Phosphoenolpyruvate + H2O (R00658, EC 4.2.1.11). Catalysed by enolase 1/2/3: 115953299, ENO1 (115965505), 115971384, ENOC (115985914).
  5-Carboxy-2-pentenoyl-CoA <=> (3S)-3-Hydroxyadipyl-CoA. 5-Carboxy-2-pentenoyl-CoA + H2O <=> (3S)-3-Hydroxyadipyl-CoA (R06942, EC 4.2.1.17). Catalysed by enoyl-CoA hydratase: ECHIA.
  (3S)-3-Hydroxyadipyl-CoA <=> 3-Oxoadipyl-CoA. (3S)-3-Hydroxyadipyl-CoA + NAD+ <=> 3-Oxoadipyl-CoA + NADH + H+ (R06941, EC 1.1.1.157). Catalysed by 3-hydroxybutyryl-CoA dehydrogenase: 115958162.
  Acetate <=> Acetyl-CoA. ATP + Acetate + CoA <=> AMP + Diphosphate + Acetyl-CoA (R00235, EC 6.2.1.1). Catalysed by acetyl-CoA synthetase: ACS (115976307); acetate/butyrate---CoA ligase: AAE7 (115971601).
  Formate + Tetrahydrofolate <=> 10-Formyltetrahydrofolate. Tetrahydrofolate + Formate + ATP <=> ADP + Orthophosphate + 10-Formyltetrahydrofolate (R00943, EC 6.3.4.3). Catalysed by formate--tetrahydrofolate ligase: THFS (115977867).
  10-Formyltetrahydrofolate <=> 5,10-Methenyltetrahydrofolate. 5,10-Methenyltetrahydrofolate + H2O <=> 10-Formyltetrahydrofolate + H+ (R01655, EC 3.5.4.9). Catalysed by methylenetetrahydrofolate dehydrogenase (NADP+) / methenyltetrahydrofolate cyclohydrolase: 115953725, 115953997, 115958034, 115969936.
  5,10-Methenyltetrahydrofolate <=> 5,10-Methylenetetrahydrofolate. 5,10-Methylenetetrahydrofolate + NADP+ <=> 5,10-Methenyltetrahydrofolate + NADPH (R01220, EC 1.5.1.5). Catalysed by methylenetetrahydrofolate dehydrogenase (NADP+) / methenyltetrahydrofolate cyclohydrolase: 115953725, 115953997, 115958034, 115969936.
  5,10-Methylenetetrahydrofolate <=> 5-Methyltetrahydrofolate. 5-Methyltetrahydrofolate + NAD+ <=> 5,10-Methylenetetrahydrofolate + NADH + H+ (R07168, EC 1.5.1.54). Catalysed by methylenetetrahydrofolate reductase (NADH): 115963670.
  (2R)-3-Sulfolactate <=> 3-Sulfopyruvate. (2R)-3-Sulfolactate + NAD+ <=> 3-Sulfopyruvate + NADH + H+ (R07136, EC 1.1.1.37). Catalysed by malate dehydrogenase: 115971289, 115971290, 115986563, 115986564, 115986565, 115986569, 115992354, C-NAD-MDH1; malate dehydrogenase: 115956030, MDH, 115968387, 115995496.
  L-Aspartate <=> 4-Phospho-L-aspartate. ATP + L-Aspartate <=> ADP + 4-Phospho-L-aspartate (R00480, EC 2.7.2.4). Catalysed by aspartate kinase: 115976366, 115982061; bifunctional aspartokinase / homoserine dehydrogenase 1: 115960042, 115968272.
  4-Phospho-L-aspartate <=> L-Aspartate 4-semialdehyde. L-Aspartate 4-semialdehyde + Orthophosphate + NADP+ <=> 4-Phospho-L-aspartate + NADPH + H+ (R02291, EC 1.2.1.11). Catalysed by aspartate-semialdehyde dehydrogenase: 115982119.
  3-Oxopropanoate <=> Acetyl-CoA. 3-Oxopropanoate + CoA + NAD+ <=> Acetyl-CoA + CO2 + NADH + H+ (R00705, EC 1.2.1.18, 1.2.1.27). Catalysed by malonate-semialdehyde dehydrogenase (acetylating) / methylmalonate-semialdehyde dehydrogenase: 115967906, ALDH6B2 (115968639), 115994140.
  3-Oxopropanoate <=> Acetyl-CoA. 3-Oxopropanoate + CoA + NADP+ <=> Acetyl-CoA + CO2 + NADPH + H+ (R00706, EC 1.2.1.18). Catalysed by malonate-semialdehyde dehydrogenase (acetylating) / methylmalonate-semialdehyde dehydrogenase: 115967906, ALDH6B2, 115994140.
  D-Fructose 6-phosphate <=> D-Fructose 1,6-bisphosphate. ATP + D-Fructose 6-phosphate <=> ADP + D-Fructose 1,6-bisphosphate (R00756, EC 2.7.1.11). Catalysed by 6-phosphofructokinase 1: PFK4 (115959997), PFK6 (115971162), 115975603, PFK2 (115988729), 115989474, PFK5 (115995388).
  Oxaloacetate <=> Phosphoenolpyruvate. ATP + Oxaloacetate <=> ADP + Phosphoenolpyruvate + CO2 (R00341, EC 4.1.1.49). Catalysed by phosphoenolpyruvate carboxykinase (ATP): 115971486, 115994354.
  Sulfate <=> Adenylyl sulfate. ATP + Sulfate <=> Diphosphate + Adenylyl sulfate (R00529, EC 2.7.7.4). Catalysed by 3'-phosphoadenosine 5'-phosphosulfate synthase: APS2 (115974473), 115994515, APS1 (115994586).
  Adenylyl sulfate <=> 3'-Phosphoadenylyl sulfate. ATP + Adenylyl sulfate <=> ADP + 3'-Phosphoadenylyl sulfate (R00509, EC 2.7.1.25). Catalysed by adenylylsulfate kinase: APK3 (115954100), APK (115967320); 3'-phosphoadenosine 5'-phosphosulfate synthase: APS2, 115994515, APS1.
  Sulfite <=> Hydrogen sulfide. Hydrogen sulfide + 6 Oxidized ferredoxin + 3 H2O <=> Sulfite + 6 Reduced ferredoxin + 6 H+ (R00859, EC 1.8.7.1). Catalysed by sulfite reductase (ferredoxin): 115975268, 115975339.
  Acetaldehyde <=> Acetate. Acetaldehyde + NAD+ + H2O <=> Acetate + NADH + H+ (R00710, EC 1.2.1.3). Catalysed by aldehyde dehydrogenase (NAD+): ALDH3H1 (115960009), 115963329, 115963473, 115975559, 115975571, 115975597, 115975614, 115976689, 115979437, 115979478, 115982666, ALDH3F1 (115994983), ALDH22A1 (115995087); aldehyde dehydrogenase family 7 member A1: ALDH7B4 (115968409).
  Glycolate <=> Glyoxylate. Glycolate + NADP+ <=> Glyoxylate + NADPH + H+ (R00465, EC 1.1.1.79). Catalysed by glyoxylate/hydroxypyruvate reductase: 115954769, 115958256, 115958439, 115969912, 115972570, 115973276, 115990233, 115992096, 115992373; glyoxylate/succinic semialdehyde reductase: 115988315, 115988359, GLYR1.
  Glycolate <=> Glyoxylate. Glycolate + Oxygen <=> Glyoxylate + Hydrogen peroxide (R00475, EC 1.1.3.15). Catalysed by (S)-2-hydroxy-acid oxidase: 115959305, 115986465, 115988888, 115988890, 115991847, 115991974, 115991975, 115992838, 115992839.
  Glycolate <=> Glyoxylate. Glycolate + NAD+ <=> Glyoxylate + NADH + H+ (R00717, EC 1.1.1.29). Catalysed by glycerate dehydrogenase: HPR.
  3-Hydroxypropanoate <=> 3-Oxopropanoate. 3-Hydroxypropanoate + NAD+ <=> 3-Oxopropanoate + NADH + H+ (R01608, EC 1.1.1.59). Catalysed by 3-hydroxyisobutyrate/3-hydroxypropionate dehydrogenase: 115991842.
  Succinate <=> Succinyl-CoA. ITP + Succinate + CoA <=> IDP + Orthophosphate + Succinyl-CoA (R00727, EC 6.2.1.4). Catalysed by succinyl-CoA synthetase alpha subunit: 115963619; succinyl-CoA synthetase beta subunit: 115959712.
  Fumarate + Acetoacetate <=> 4-Fumarylacetoacetate. Acetoacetate + Fumarate <=> 4-Fumarylacetoacetate + H2O (R01364, EC 3.7.1.2). Catalysed by fumarylacetoacetase: 115992963.
  (S)-Malate <=> Glyoxylate. (S)-Malate + CoA <=> Acetyl-CoA + H2O + Glyoxylate (R00472, EC 2.3.3.9). Catalysed by malate synthase: MLS (115962807), 115963840.
  Pyruvate <=> Phosphoenolpyruvate. ATP + Pyruvate <=> ADP + Phosphoenolpyruvate (R00200, EC 2.7.1.40). Catalysed by pyruvate kinase: 115952263, 115953070, 115953951, PKP-BETA1 (115960124), 115960680, 115966651, 115968708, PKP3 (115971419), 115972199, 115976988, 115986623, PKP-ALPHA (115994627).
  Pyruvate <=> Acetyl-CoA. Pyruvate + CoA + NAD+ <=> Acetyl-CoA + CO2 + NADH + H+ (R00209, EC 1.2.1.104). Catalysed by pyruvate dehydrogenase E1 component subunit alpha: 115955975, 115978658; pyruvate dehydrogenase E1 component subunit beta: 115963466, 115965512, 115982109, 115991501; dihydrolipoyl dehydrogenase: MTLPD1 (115994747), 115994938; pyruvate dehydrogenase E2 component (dihydrolipoyllysine-residue acetyltransferase): EMB3003 (115975413), LTA3 (115986582), LTA2 (115990600), 115991822.
  (S)-3-Hydroxybutanoyl-CoA <=> Acetoacetyl-CoA. (S)-3-Hydroxybutanoyl-CoA + NADP+ <=> Acetoacetyl-CoA + NADPH + H+ (R01976, EC 1.1.1.157). Catalysed by 3-hydroxybutyryl-CoA dehydrogenase: 115958162.
  L-Glutamate <=> L-Glutamine. 2 L-Glutamate + 2 Oxidized ferredoxin <=> L-Glutamine + 2-Oxoglutarate + 2 Reduced ferredoxin + 2 H+ (R00021, EC 1.4.7.1). Catalysed by glutamate synthase (ferredoxin): 115952760.
  L-Glutamate <=> L-Glutamine. 2 L-Glutamate + NAD+ <=> L-Glutamine + 2-Oxoglutarate + NADH + H+ (R00093, EC 1.4.1.14). Catalysed by glutamate synthase (NADH): GLT1 (115959755).
  L-Glutamate <=> 2-Oxoglutarate. L-Glutamate + NAD+ + H2O <=> 2-Oxoglutarate + Ammonia + NADH + H+ (R00243, EC 1.4.1.3). Catalysed by glutamate dehydrogenase (NAD(P)+): GDH1, 115960977, 115972521.
  2-Oxoglutarate <=> Succinyl-CoA. 2-Oxoglutarate + CoA + NAD+ <=> Succinyl-CoA + CO2 + NADH + H+ (R08549, EC 1.2.1.105). Catalysed by 2-oxoglutarate dehydrogenase E1 component: 115953765, 115955350; dihydrolipoyl dehydrogenase: MTLPD1, 115994938; 2-oxoglutarate dehydrogenase E2 component (dihydrolipoamide succinyltransferase): 115954658, 115957357, 115965297, 115992290.
  L-Glutamate <=> 4-Aminobutanoate. L-Glutamate <=> 4-Aminobutanoate + CO2 (R00261, EC 4.1.1.15). Catalysed by glutamate decarboxylase: 115963209, 115976019, 115979288, 115981637.
  4-Aminobutanoate <=> Succinate semialdehyde. 4-Aminobutanoate + Pyruvate <=> Succinate semialdehyde + L-Alanine (R10178, EC 2.6.1.96). Catalysed by 4-aminobutyrate---pyruvate transaminase: 115985540, POP2 (115986531).
  L-Glutamate <=> L-Glutamyl-tRNA(Glu). tRNA(Glu) + L-Glutamate + ATP <=> L-Glutamyl-tRNA(Glu) + Diphosphate + AMP (R05578, EC 6.1.1.17). Catalysed by glutamyl-tRNA synthetase: 115968170, 115980050.
  L-Glutamyl-tRNA(Glu) <=> (S)-4-Amino-5-oxopentanoate. L-Glutamyl-tRNA(Glu) + NADPH + H+ <=> (S)-4-Amino-5-oxopentanoate + tRNA(Glu) + NADP+ (R04109, EC 1.2.1.70). Catalysed by glutamyl-tRNA reductase: 115968866, 115971094.
  (S)-4-Amino-5-oxopentanoate <=> 5-Aminolevulinate. 5-Aminolevulinate <=> (S)-4-Amino-5-oxopentanoate (R02272, EC 5.4.3.8). Catalysed by glutamate-1-semialdehyde 2,1-aminomutase: 115968399.
  5-Aminolevulinate <=> Porphobilinogen. 2 5-Aminolevulinate <=> Porphobilinogen + 2 H2O (R00036, EC 4.2.1.24). Catalysed by porphobilinogen synthase: 115959696.
  Porphobilinogen <=> Hydroxymethylbilane. 4 Porphobilinogen + H2O <=> Hydroxymethylbilane + 4 Ammonia (R00084, EC 2.5.1.61). Catalysed by hydroxymethylbilane synthase: HEMC (115971495).
  Hydroxymethylbilane <=> Uroporphyrinogen III. Hydroxymethylbilane <=> Uroporphyrinogen III + H2O (R03165, EC 4.2.1.75). Catalysed by uroporphyrinogen-III synthase: HEMD (115974226).
  Uroporphyrinogen III <=> Precorrin 2. 2 S-Adenosyl-L-methionine + Uroporphyrinogen III <=> 2 S-Adenosyl-L-homocysteine + Precorrin 2 (R03194, EC 2.1.1.107). Catalysed by uroporphyrin-III C-methyltransferase: UPM1 (115987452).
  Isocitrate <=> Glyoxylate. Isocitrate <=> Succinate + Glyoxylate (R00479, EC 4.1.3.1). Catalysed by isocitrate/methylisocitrate lyase: 115957859, 115958397.
  Isocitrate <=> 2-Oxoglutarate. Isocitrate + NAD+ <=> 2-Oxoglutarate + CO2 + NADH + H+ (R00709, EC 1.1.1.41). Catalysed by isocitrate dehydrogenase (NAD+): 115950810, 115950963, IDH-V (115953250), 115967574, 115973402.

Name of this pathway: Microbial metabolism in diverse environments - Quercus lobata (valley oak)
KEGG pathway qlo01120
Class: Pathway map
